Glutathione metabolism in an organism or community that the file does not name
Subsystem of model1 (xw685813-arch/ecixeh674), a genome-scale metabolic model of an organism or community that the file does not name. It holds 3 reactions and 3 genes.
The model file names no subsystems; reactions are grouped by the subsystem or pathway that their identifiers have in BiGG, VMH, KEGG or MetaCyc, so a group may be only a fragment of its pathway.

1. L-cysteinylglycine dipeptidase (rxn00650_c0), EC 3.4.11.1, 3.4.11.2, 3.4.13.18, 3.4.11.23, 3.4.13.-
   H2O + Cys-Gly ⇌ Glycine + L-Cysteine  (cytosol)
   Genes: yuan-3zusi.CDS.2504 or yuan-3zusi.CDS.2703

2. glutathione gamma-glutamylaminopeptidase (rxn00350_c0), EC 2.3.2.2, 3.4.19.13
   L-Glutamate + Cys-Gly → GSH + H2O  (cytosol)

3. Glutathione:hydrogen-peroxide oxidoreductase (rxn00205_c0), EC 1.11.1.9
   H2O2 + 2 GSH → 2 H2O + Oxidized glutathione  (cytosol)
   Genes: yuan-3zusi.CDS.3005